AGORA2 Acinetobacter baumannii TCDC AB0715: genome-scale metabolic model of Acinetobacter baumannii TCDC AB0715 (version 2.01)
AGORA2 reconstructs the metabolism of human-associated microbes: drafts from KBase/ModelSEED refined with the DEMETER pipeline (Heinken et al. 2023, PMID 36658342).

The model has 1561 reactions, 1357 metabolites and 831 genes. Metabolites by compartment: cytosol 1073, extracellular space 142, periplasm 142.

Subsystems (reactions, genes):
- Transport, periplasmatic: 305, 0
- Glycerophospholipid metabolism: 182, 24
- Exchange/demand reaction: 156, 106
- Fatty acid synthesis: 131, 28
- Nucleotide interconversion: 56, 32
- Valine, leucine, and isoleucine metabolism: 36, 46
- Cell wall biosynthesis: 34, 19
- Lipopolysaccharide biosynthesis: 30, 11
- Arginine and proline metabolism: 27, 35
- Glycolysis/gluconeogenesis: 25, 38
- Folate metabolism: 25, 21
- Methionine and cysteine metabolism: 22, 25
- Glycine, serine, alanine, and threonine metabolism: 22, 33
- Citric acid cycle: 21, 23
- Ubiquinone and other terpenoid-quinone biosynthesis: 20, 8
- NAD metabolism: 19, 19
- Reactions with no subsystem: 19, 7
- Pyruvate metabolism: 18, 29
- Peptide metabolism: 18, 6
- Histidine metabolism: 18, 24
- Phenylalanine metabolism: 18, 25
- Pentose phosphate pathway: 16, 15
- Biotin metabolism: 15, 9
- Terpenoid backbone biosynthesis: 14, 8
- Glyoxylate and dicarboxylate metabolism: 14, 19
- Purine catabolism: 13, 13
- Vitamin B12 metabolism: 13, 8
- Thiamine metabolism: 13, 14
- Vitamin B2 metabolism: 13, 13
- Butanoate metabolism: 12, 24
- Purine synthesis: 12, 11
- Benzoate degradation: 11, 18
- Tryptophan metabolism: 11, 22
- CoA synthesis: 11, 8
- Alanine and aspartate metabolism: 11, 19
- Lysine metabolism: 10, 18
- Vitamin B6 metabolism: 10, 9
- Glutamate metabolism: 10, 13
- Tyrosine metabolism: 9, 14
- Aminosugar metabolism: 9, 10
- Pyrimidine synthesis: 9, 17
- Heme synthesis: 9, 8
- Propanoate metabolism: 8, 10
- Fatty acid oxidation: 8, 12
- Sulfur metabolism: 8, 14
- Pyrimidine catabolism: 8, 5
- Glutathione metabolism: 7, 11
- Urea cycle: 7, 10
- Drug metabolism: 6, 2
- Beta-alanine metabolism: 5, 12
- Unassigned: 5, 4
- Pentose and glucuronate interconversions: 4, 7
- Naphthalene degradation: 4, 2
- Others: 4, 8
- Tetrahydrobiopterin metabolism: 3, 3
- Cholesterol metabolism: 3, 2
- Fructose and mannose metabolism: 3, 4
- Nucleotide salvage pathway: 3, 2
- Inositol phosphate metabolism: 3, 1
- Nitrogen metabolism: 3, 2
- ROS detoxification: 3, 9
- Polycyclic aromatic hydrocarbon degradation: 2, 1
- Nucleotide sugar metabolism: 2, 0
- Galactose metabolism: 2, 3
- tRNA Charging: 2, 2
- Starch and sucrose metabolism: 2, 2
- Carbon fixation pathways in prokaryotes: 1, 6
- Aminobenzoate degradation: 1, 1
- Phosphonate and phosphinate metabolism: 1, 1
- Ascorbate and aldarate metabolism: 1, 1
- Miscellaneous: 1, 2
- Biosynthesis of siderophore group nonribosomal peptides: 1, 1
- Transport, extracellular: 1, 1
- Aminophosphonate metabolism: 1, 1
- Oxidative phosphorylation: 1, 1